Pathway: Microbial metabolism in diverse environments - Streptococcus mutans GS-5 (serotype c)
KEGG pathway smut01120
Organism: Streptococcus mutans GS-5 (serotype c) (Prokaryotes > Bacteria > Bacilli > Streptococcus)
The steps and any description are KEGG's general ones. This genome's genes are matched to them by orthology.
Class: Pathway map

Ascorbate degradation, ascorbate => D-xylulose-5P (module M00550, complete in this genome):
(1) Ascorbate <=> L-Ascorbate 6-phosphate. Protein N(pi)-phospho-L-histidine + Ascorbate <=> Protein histidine + L-Ascorbate 6-phosphate (R07671, EC 2.7.1.194). Catalysed by ascorbate PTS system EIIA or EIIAB component: SMUGS5_01085; ascorbate PTS system EIIB component: SMUGS5_01080, SMUGS5_02210; ascorbate PTS system EIIC component: SMUGS5_02215.
(2) L-Ascorbate 6-phosphate <=> 3-Dehydro-L-gulonate 6-phosphate. L-Ascorbate 6-phosphate + H2O <=> 3-Dehydro-L-gulonate 6-phosphate (R07677, EC 3.1.1.-). Catalysed by L-ascorbate 6-phosphate lactonase: SMUGS5_01160.
(3) 3-Dehydro-L-gulonate 6-phosphate <=> L-Xylulose 5-phosphate. 3-Dehydro-L-gulonate 6-phosphate + H+ <=> L-Xylulose 5-phosphate + CO2 (R07125, EC 4.1.1.85). Catalysed by 3-dehydro-L-gulonate-6-phosphate decarboxylase: ulaD (SMUGS5_01090).
(4) L-Xylulose 5-phosphate <=> L-Ribulose 5-phosphate. L-Ribulose 5-phosphate <=> L-Xylulose 5-phosphate (R03244, EC 5.1.3.22). Catalysed by L-ribulose-5-phosphate 3-epimerase: SMUGS5_01095.
(5) L-Ribulose 5-phosphate <=> D-Xylulose 5-phosphate (R05850, EC 5.1.3.4). Catalysed by L-ribulose-5-phosphate 4-epimerase: araD (SMUGS5_01100).

Phosphate acetyltransferase-acetate kinase pathway, acetyl-CoA => acetate (module M00579, complete in this genome):
(1) Acetyl-CoA <=> Acetyl phosphate. Acetyl-CoA + Orthophosphate <=> CoA + Acetyl phosphate (R00230, EC 2.3.1.8). Catalysed by phosphate acetyltransferase: eutD (SMUGS5_04595).
(2) Acetyl phosphate <=> Acetate. ATP + Acetate <=> ADP + Acetyl phosphate (R00315, EC 2.7.2.1). Catalysed by acetate kinase: SMUGS5_08900.

Reductive pentose phosphate cycle (Calvin cycle) (module M00165, partly present):
(1) CO2 + D-Ribulose 1,5-bisphosphate <=> 3-Phospho-D-glycerate. Reaction R00024. No gene is listed for this step.
(2) 3-Phospho-D-glycerate <=> 3-Phospho-D-glyceroyl phosphate. ATP + 3-Phospho-D-glycerate <=> ADP + 3-Phospho-D-glyceroyl phosphate (R01512, EC 2.7.2.3). Catalysed by phosphoglycerate kinase: pgk (SMUGS5_01490).
(3) 3-Phospho-D-glyceroyl phosphate <=> D-Glyceraldehyde 3-phosphate. D-Glyceraldehyde 3-phosphate + Orthophosphate + NAD+ <=> 3-Phospho-D-glyceroyl phosphate + NADH + H+ (R01061, EC 1.2.1.12). Catalysed by glyceraldehyde 3-phosphate dehydrogenase (phosphorylating): SMUGS5_01485, SMUGS5_01695.
(4) D-Glyceraldehyde 3-phosphate <=> Glycerone phosphate (R01015, EC 5.3.1.1). Catalysed by triosephosphate isomerase (TIM): tpiA (SMUGS5_03150).
(5) D-Glyceraldehyde 3-phosphate + Glycerone phosphate <=> D-Fructose 1,6-bisphosphate. D-Fructose 1,6-bisphosphate <=> Glycerone phosphate + D-Glyceraldehyde 3-phosphate (R01068, EC 4.1.2.13). Catalysed by fructose-bisphosphate aldolase, class II: SMUGS5_00415, SMUGS5_02225.
(6) D-Fructose 1,6-bisphosphate <=> D-Fructose 6-phosphate. Reaction R00762. No gene is listed for this step.
(7) D-Fructose 6-phosphate + D-Glyceraldehyde 3-phosphate <=> D-Erythrose 4-phosphate + D-Xylulose 5-phosphate (R01067, EC 2.2.1.1). Catalysed by transketolase: SMUGS5_01165.
(8) D-Erythrose 4-phosphate + Glycerone phosphate <=> Sedoheptulose 1,7-bisphosphate. Sedoheptulose 1,7-bisphosphate <=> Glycerone phosphate + D-Erythrose 4-phosphate (R01829, EC 4.1.2.13). Catalysed by fructose-bisphosphate aldolase, class II: SMUGS5_00415, SMUGS5_02225.
(9) From the product of step 7: D-Erythrose 4-phosphate + D-Fructose 6-phosphate <=> Sedoheptulose 7-phosphate + D-Glyceraldehyde 3-phosphate. Reaction R08575. No gene is listed for this step.
(10) From the product of step 8: Sedoheptulose 1,7-bisphosphate <=> Sedoheptulose 7-phosphate. Reaction R01845. No gene is listed for this step.
(11) Sedoheptulose 7-phosphate + D-Glyceraldehyde 3-phosphate <=> D-Ribose 5-phosphate + D-Xylulose 5-phosphate (R01641, EC 2.2.1.1). Catalysed by transketolase: SMUGS5_01165.
(12) D-Ribose 5-phosphate <=> D-Ribulose 5-phosphate (R01056, EC 5.3.1.6). Catalysed by ribose 5-phosphate isomerase A: SMUGS5_05490.
(13) From the product of step 11: D-Xylulose 5-phosphate <=> D-Ribulose 5-phosphate. D-Ribulose 5-phosphate <=> D-Xylulose 5-phosphate (R01529, EC 5.1.3.1). Catalysed by ribulose-phosphate 3-epimerase: SMUGS5_01445.
(14) D-Ribulose 5-phosphate <=> D-Ribulose 1,5-bisphosphate. Reaction R01523. No gene is listed for this step.

Pentose phosphate pathway (Pentose phosphate cycle) (module M00004, partly present):
(1) beta-D-Glucose 6-phosphate <=> D-Glucono-1,5-lactone 6-phosphate. Reaction R02736 or R10907. No gene is listed for this step.
(2) D-Glucono-1,5-lactone 6-phosphate <=> 6-Phospho-D-gluconate. Reaction R02035. No gene is listed for this step.
(3) 6-Phospho-D-gluconate <=> D-Ribulose 5-phosphate. Reaction R01528 or R10221. No gene is listed for this step.
(4) D-Ribulose 5-phosphate <=> D-Xylulose 5-phosphate. Reaction R01529 (SMUGS5_01445), as in step 13 of module M00165.
(5) From the product of step 3: D-Ribulose 5-phosphate <=> D-Ribose 5-phosphate. Reaction R01056 (SMUGS5_05490), as in step 12 of module M00165.
(6) D-Ribose 5-phosphate + D-Xylulose 5-phosphate <=> Sedoheptulose 7-phosphate + D-Glyceraldehyde 3-phosphate. Reaction R01641 (SMUGS5_01165), as in step 11 of module M00165.
(7) Sedoheptulose 7-phosphate + D-Glyceraldehyde 3-phosphate <=> D-Erythrose 4-phosphate + D-Fructose 6-phosphate. Reaction R08575. No gene is listed for this step.
(8) D-Erythrose 4-phosphate + D-Xylulose 5-phosphate <=> D-Fructose 6-phosphate + D-Glyceraldehyde 3-phosphate. Reaction R01067 (SMUGS5_01165), as in step 7 of module M00165.
(9) D-Fructose 6-phosphate <=> alpha-D-Glucose 6-phosphate. alpha-D-Glucose 6-phosphate <=> D-Fructose 6-phosphate (R13199, EC 5.3.1.9). Catalysed by glucose-6-phosphate isomerase: pgi (SMUGS5_01240).
(10) alpha-D-Glucose 6-phosphate <=> beta-D-Glucose 6-phosphate (R02739, EC 5.3.1.9). Catalysed by glucose-6-phosphate isomerase: pgi.

C4-dicarboxylic acid cycle, phosphoenolpyruvate carboxykinase type (module M00170, partly present):
(1) Phosphoenolpyruvate <=> Oxaloacetate. Orthophosphate + Oxaloacetate <=> H2O + Phosphoenolpyruvate + CO2 (R00345, EC 4.1.1.31). Catalysed by phosphoenolpyruvate carboxylase: SMUGS5_03135.
(2) Oxaloacetate <=> L-Aspartate. Reaction R00355. No gene is listed for this step.
(3) L-Aspartate <=> Oxaloacetate. Reaction R00355. No gene is listed for this step.
(4) Oxaloacetate <=> Phosphoenolpyruvate. ATP + Oxaloacetate <=> ADP + Phosphoenolpyruvate + CO2 (R00341, EC 4.1.1.49). Catalysed by phosphoenolpyruvate carboxykinase (ATP): SMUGS5_06190.

Further reactions:
  Acetyl-CoA <=> Malonyl-CoA. ATP + Acetyl-CoA + HCO3- <=> ADP + Orthophosphate + Malonyl-CoA (R00742, EC 6.4.1.2). Catalysed by acetyl-CoA carboxylase, biotin carboxylase subunit: SMUGS5_07860; acetyl-CoA carboxylase carboxyl transferase subunit alpha: SMUGS5_07850; acetyl-CoA carboxylase carboxyl transferase subunit beta: SMUGS5_07855; acetyl-CoA carboxylase biotin carboxyl carrier protein: SMUGS5_07870.
  2-Hydroxymuconate <=> gamma-Oxalocrotonate (R03966, EC 5.3.2.6). Catalysed by 4-oxalocrotonate tautomerase: SMUGS5_04805.
  Acetaldehyde <=> Acetyl-CoA. Acetaldehyde + CoA + NAD+ <=> Acetyl-CoA + NADH + H+ (R00228, EC 1.2.1.10). Catalysed by acetaldehyde dehydrogenase / alcohol dehydrogenase: SMUGS5_00630.
  2-Hydroxy-5-methyl-cis,cis-muconate <=> 2-Oxo-5-methyl-cis-muconate (R05389, EC 5.3.2.6). Catalysed by 4-oxalocrotonate tautomerase: SMUGS5_04805.
  2-Oxoglutarate <=> Isocitrate. Isocitrate + NADP+ <=> 2-Oxoglutarate + CO2 + NADPH + H+ (R00267, EC 1.1.1.42). Catalysed by isocitrate dehydrogenase: SMUGS5_02965.
  Isocitrate <=> cis-Aconitate. Isocitrate <=> cis-Aconitate + H2O (R01900, EC 4.2.1.3). Catalysed by aconitate hydratase A / 2-methylisocitrate dehydratase: SMUGS5_02955.
  cis-Aconitate <=> Citrate. Citrate <=> cis-Aconitate + H2O (R01325, EC 4.2.1.3). Catalysed by aconitate hydratase A / 2-methylisocitrate dehydratase: SMUGS5_02955.
  Oxaloacetate + Acetyl-CoA <=> Citrate. Citrate + CoA <=> Acetyl-CoA + H2O + Oxaloacetate (R00351, EC 2.3.3.5). Catalysed by 2-methylcitrate synthase: SMUGS5_02960.
  Isocitrate <=> Oxalosuccinate. Isocitrate + NADP+ <=> Oxalosuccinate + NADPH + H+ (R01899, EC 1.1.1.42). Catalysed by isocitrate dehydrogenase: SMUGS5_02965.
  Oxalosuccinate <=> 2-Oxoglutarate. Oxalosuccinate <=> 2-Oxoglutarate + CO2 (R00268, EC 1.1.1.42). Catalysed by isocitrate dehydrogenase: SMUGS5_02965.
  2-Oxoglutarate <=> L-Glutamate. L-Glutamate + NADP+ + H2O <=> 2-Oxoglutarate + Ammonia + NADPH + H+ (R00248, EC 1.4.1.13, 1.4.1.4). Catalysed by glutamate dehydrogenase (NADP+): SMUGS5_04035; glutamate synthase (NADPH) large chain: SMUGS5_01510; glutamate synthase (NADPH) small chain: gltD (SMUGS5_01515).
  5-Oxopentanoate <=> Glutarate. 5-Oxopentanoate + NAD+ + H2O <=> Glutarate + NADH + H+ (R02401, EC 1.2.1.20). Catalysed by succinate-semialdehyde dehydrogenase / glutarate-semialdehyde dehydrogenase: SMUGS5_09575.
  L-Lysine <=> D-Lysine (R00460, EC 5.1.1.10). Catalysed by amino-acid racemase: SMUGS5_00230.
  Glycine <=> L-Serine. 5,10-Methylenetetrahydrofolate + Glycine + H2O <=> Tetrahydrofolate + L-Serine (R00945, EC 2.1.2.1). Catalysed by glycine hydroxymethyltransferase: glyA (SMUGS5_04780).
  D-Glycerate <=> 2-Phospho-D-glycerate. D-Glycerate + ATP <=> 2-Phospho-D-glycerate + ADP (R08572, EC 2.7.1.165). Catalysed by glycerate 2-kinase: SMUGS5_05575.
  2-Phospho-D-glycerate <=> Phosphoenolpyruvate. 2-Phospho-D-glycerate <=> Phosphoenolpyruvate + H2O (R00658, EC 4.2.1.11). Catalysed by enolase 1/2/3: eno (SMUGS5_05555).
  Formate + Tetrahydrofolate <=> 10-Formyltetrahydrofolate. Tetrahydrofolate + Formate + ATP <=> ADP + Orthophosphate + 10-Formyltetrahydrofolate (R00943, EC 6.3.4.3). Catalysed by formate--tetrahydrofolate ligase: SMUGS5_04735.
  10-Formyltetrahydrofolate <=> 5,10-Methenyltetrahydrofolate. 5,10-Methenyltetrahydrofolate + H2O <=> 10-Formyltetrahydrofolate + H+ (R01655, EC 3.5.4.9). Catalysed by methylenetetrahydrofolate dehydrogenase (NADP+) / methenyltetrahydrofolate cyclohydrolase: SMUGS5_02510.
  5,10-Methenyltetrahydrofolate <=> 5,10-Methylenetetrahydrofolate. 5,10-Methylenetetrahydrofolate + NADP+ <=> 5,10-Methenyltetrahydrofolate + NADPH (R01220, EC 1.5.1.5). Catalysed by methylenetetrahydrofolate dehydrogenase (NADP+) / methenyltetrahydrofolate cyclohydrolase: SMUGS5_02510.
  5,10-Methylenetetrahydrofolate <=> 5-Methyltetrahydrofolate. 5-Methyltetrahydrofolate + NAD+ <=> 5,10-Methylenetetrahydrofolate + NADH + H+ (R07168, EC 1.5.1.54). Catalysed by methionine synthase / methylenetetrahydrofolate reductase (NADH): SMUGS5_03885.
  L-Aspartate <=> 4-Phospho-L-aspartate. ATP + L-Aspartate <=> ADP + 4-Phospho-L-aspartate (R00480, EC 2.7.2.4). Catalysed by aspartate kinase: SMUGS5_07920.
  4-Phospho-L-aspartate <=> L-Aspartate 4-semialdehyde. L-Aspartate 4-semialdehyde + Orthophosphate + NADP+ <=> 4-Phospho-L-aspartate + NADPH + H+ (R02291, EC 1.2.1.11). Catalysed by aspartate-semialdehyde dehydrogenase: SMUGS5_04375.
  D-Fructose 6-phosphate <=> D-Fructose 1,6-bisphosphate. ATP + D-Fructose 6-phosphate <=> ADP + D-Fructose 1,6-bisphosphate (R00756, EC 2.7.1.11). Catalysed by 6-phosphofructokinase 1: SMUGS5_05295.
  (Z)-But-2-ene-1,2,3-tricarboxylate <=> (2S,3R)-3-Hydroxybutane-1,2,3-tricarboxylate. (2S,3R)-3-Hydroxybutane-1,2,3-tricarboxylate <=> (Z)-But-2-ene-1,2,3-tricarboxylate + H2O (R04425, EC 4.2.1.99). Catalysed by aconitate hydratase A / 2-methylisocitrate dehydratase: SMUGS5_02955.
  Pyruvate <=> Phosphoenolpyruvate. ATP + Pyruvate <=> ADP + Phosphoenolpyruvate (R00200, EC 2.7.1.40). Catalysed by pyruvate kinase: SMUGS5_05290.
  Pyruvate <=> Acetyl-CoA. Pyruvate + CoA + NAD+ <=> Acetyl-CoA + CO2 + NADH + H+ (R00209, EC 1.2.1.104). Catalysed by pyruvate dehydrogenase E1 component subunit alpha: SMUGS5_00540; pyruvate dehydrogenase E1 component subunit beta: SMUGS5_00545; dihydrolipoyl dehydrogenase: SMUGS5_00555, SMUGS5_06355; pyruvate dehydrogenase E2 component (dihydrolipoyllysine-residue acetyltransferase): SMUGS5_00550, SMUGS5_06340.
  Pyruvate <=> Acetyl-CoA. Acetyl-CoA + Formate <=> CoA + Pyruvate (R00212, EC 2.3.1.54). Catalysed by formate C-acetyltransferase: SMUGS5_01735.
  Succinate semialdehyde <=> Succinate. Succinate semialdehyde + NAD+ + H2O <=> Succinate + NADH + H+ (R00713, EC 1.2.1.16). Catalysed by succinate-semialdehyde dehydrogenase / glutarate-semialdehyde dehydrogenase: SMUGS5_09575.
  Succinate semialdehyde <=> Succinate. Succinate semialdehyde + NADP+ + H2O <=> Succinate + NADPH + H+ (R00714, EC 1.2.1.16, 1.2.1.79). Catalysed by succinate-semialdehyde dehydrogenase / glutarate-semialdehyde dehydrogenase: SMUGS5_09575.
  L-Glutamate <=> L-Glutamine. 2 L-Glutamate + NADP+ <=> L-Glutamine + 2-Oxoglutarate + NADPH + H+ (R00114, EC 1.4.1.13). Catalysed by glutamate synthase (NADPH) large chain: SMUGS5_01510; glutamate synthase (NADPH) small chain: gltD.
  2-Oxoglutarate <=> Succinyl-CoA. 2-Oxoglutarate + CoA + NAD+ <=> Succinyl-CoA + CO2 + NADH + H+ (R08549, EC 1.2.1.105). Catalysed by dihydrolipoyl dehydrogenase: SMUGS5_00555, SMUGS5_06355.
  3-Phospho-D-glycerate <=> 3-Phosphonooxypyruvate. 3-Phospho-D-glycerate + NAD+ <=> 3-Phosphonooxypyruvate + NADH + H+ (R01513, EC 1.1.1.95). Catalysed by D-3-phosphoglycerate dehydrogenase / 2-oxoglutarate reductase: SMUGS5_07445.
  D-Glyceraldehyde 3-phosphate <=> 3-Phospho-D-glycerate. D-Glyceraldehyde 3-phosphate + NADP+ + H2O <=> 3-Phospho-D-glycerate + NADPH + H+ (R01058, EC 1.2.1.9). Catalysed by glyceraldehyde-3-phosphate dehydrogenase (NADP+): SMUGS5_02985.
  D-Ribose 5-phosphate <=> 5-Phospho-alpha-D-ribose 1-diphosphate. ATP + D-Ribose 5-phosphate <=> AMP + 5-Phospho-alpha-D-ribose 1-diphosphate (R01049, EC 2.7.6.1). Catalysed by ribose-phosphate pyrophosphokinase: SMUGS5_00095, SMUGS5_04620.
  Glutaconyl-1-CoA <=> Crotonoyl-CoA. Glutaconyl-1-CoA <=> Crotonoyl-CoA + CO2 (R03028, EC 1.3.8.6, 7.2.4.5). Catalysed by carboxybiotin decarboxylase: SMUGS5_04510; glutaconyl-CoA/methylmalonyl-CoA decarboxylase subunit gamma: SMUGS5_04505.
  L-Serine <=> O-Acetyl-L-serine. L-Serine + Acetyl-CoA <=> O-Acetyl-L-serine + CoA (R00586, EC 2.3.1.30). Catalysed by serine O-acetyltransferase: SMUGS5_00680.
  Hydrogen sulfide + O-Acetyl-L-serine <=> Acetate + L-Cysteine. O-Acetyl-L-serine + Hydrogen sulfide <=> L-Cysteine + Acetate (R00897, EC 2.5.1.47). Catalysed by cysteine synthase: SMUGS5_02145.
  L-Serine <=> 5,10-Methylenetetrahydromethanopterin. L-Serine + 5,6,7,8-Tetrahydromethanopterin <=> 5,10-Methylenetetrahydromethanopterin + Glycine + H2O (R09099, EC 2.1.2.1). Catalysed by glycine hydroxymethyltransferase: glyA.
  2-Phospho-D-glycerate <=> 3-Phospho-D-glycerate (R01518, EC 5.4.2.11). Catalysed by 2,3-bisphosphoglycerate-dependent phosphoglycerate mutase: gpmA (SMUGS5_02620).
  alpha-D-Glucose 6-phosphate <=> beta-D-Fructose 6-phosphate (R02740, EC 5.3.1.9). Catalysed by glucose-6-phosphate isomerase: pgi.
  S-(Hydroxymethyl)glutathione <=> S-Formylglutathione. S-(Hydroxymethyl)glutathione + NAD+ <=> S-Formylglutathione + NADH + H+ (R06983, EC 1.1.1.284). Catalysed by S-(hydroxymethyl)glutathione dehydrogenase / alcohol dehydrogenase: SMUGS5_00510.
  S-Formylglutathione <=> Formate. S-Formylglutathione + H2O <=> Formate + Glutathione (R00527, EC 3.1.2.12). Catalysed by S-formylglutathione hydrolase: SMUGS5_00505.
  L-Aspartate 4-semialdehyde <=> (2S,4S)-4-Hydroxy-2,3,4,5-tetrahydrodipicolinate. L-Aspartate 4-semialdehyde + Pyruvate <=> (2S,4S)-4-Hydroxy-2,3,4,5-tetrahydrodipicolinate + H2O (R10147, EC 4.3.3.7). Catalysed by 4-hydroxy-tetrahydrodipicolinate synthase: SMUGS5_04380.
  Ammonia <=> L-Glutamine. ATP + L-Glutamate + Ammonia <=> ADP + Orthophosphate + L-Glutamine (R00253, EC 6.3.1.2). Catalysed by glutamine synthetase: SMUGS5_01505.
  Acrylic acid <=> Acrylamide. Acrylic acid + Ammonia <=> Acrylamide + H2O (R05551, EC 3.5.1.4). Catalysed by amidase: SMUGS5_05405.
  3'-Phosphoadenylyl sulfate <=> Adenylyl sulfate. 3'-Phosphoadenylyl sulfate + H2O <=> Adenylyl sulfate + Orthophosphate (R00508, EC 3.1.3.7). Catalysed by bifunctional oligoribonuclease and PAP phosphatase NrnA: SMUGS5_05805.
  Carbamoyl phosphate <=> Ammonia + CO2. ATP + Ammonia + HCO3- <=> ADP + Carbamoyl phosphate + H2O (R00150, EC 2.7.2.2). Catalysed by carbamate kinase: SMUGS5_01055.
  D-Glucose 1-phosphate <=> UDP-glucose. UTP + D-Glucose 1-phosphate <=> Diphosphate + UDP-glucose (R00289, EC 2.7.7.9). Catalysed by UTP--glucose-1-phosphate uridylyltransferase: SMUGS5_01305.
  O-Phospho-L-serine <=> L-Serine. O-Phospho-L-serine + H2O <=> L-Serine + Orthophosphate (R00582, EC 3.1.3.3). Catalysed by phosphoserine phosphatase: SMUGS5_05680.
  Ethanol <=> Acetaldehyde. Ethanol + NAD+ <=> Acetaldehyde + NADH + H+ (R00754, EC 1.1.1.1). Catalysed by S-(hydroxymethyl)glutathione dehydrogenase / alcohol dehydrogenase: SMUGS5_00510; acetaldehyde dehydrogenase / alcohol dehydrogenase: SMUGS5_00630.
  D-Fructose 1-phosphate <=> Glycerone phosphate. D-Fructose 1-phosphate <=> Glycerone phosphate + D-Glyceraldehyde (R02568, EC 4.1.2.13). Catalysed by fructose-bisphosphate aldolase, class II: SMUGS5_00415, SMUGS5_02225.
  beta-D-Glucose <=> beta-D-Glucose 6-phosphate. ATP + beta-D-Glucose <=> ADP + beta-D-Glucose 6-phosphate (R01600, EC 2.7.1.2). Catalysed by glucokinase: SMUGS5_02385.
  alpha-D-Glucose <=> alpha-D-Glucose 6-phosphate. ATP + alpha-D-Glucose <=> ADP + alpha-D-Glucose 6-phosphate (R01786, EC 2.7.1.2). Catalysed by glucokinase: SMUGS5_02385.
  D-Glucose 1-phosphate <=> alpha-D-Glucose 6-phosphate (R00959, EC 5.4.2.2). Catalysed by phosphoglucomutase: SMUGS5_04755.
  Butanal <=> Butanoyl-CoA. Butanal + CoA + NAD+ <=> Butanoyl-CoA + NADH + H+ (R01172, EC 1.2.1.10). Catalysed by acetaldehyde dehydrogenase / alcohol dehydrogenase: SMUGS5_00630.
  Benzoyl phosphate <=> Benzoate. Benzoyl phosphate + H2O <=> Benzoate + Orthophosphate (R01421, EC 3.6.1.7). Catalysed by acylphosphatase: SMUGS5_07805.
  L-Homoserine <=> O-Phospho-L-homoserine. ATP + L-Homoserine <=> ADP + O-Phospho-L-homoserine (R01771, EC 2.7.1.39). Catalysed by homoserine kinase: SMUGS5_04265.
  O-Phospho-L-homoserine <=> L-Threonine. O-Phospho-L-homoserine + H2O <=> L-Threonine + Orthophosphate (R01466, EC 4.2.3.1). Catalysed by threonine synthase: SMUGS5_00295.
  L-Homoserine <=> L-Aspartate 4-semialdehyde. L-Homoserine + NAD+ <=> L-Aspartate 4-semialdehyde + NADH + H+ (R01773, EC 1.1.1.3). Catalysed by homoserine dehydrogenase: SMUGS5_04260.
  L-Homoserine <=> L-Aspartate 4-semialdehyde. L-Homoserine + NADP+ <=> L-Aspartate 4-semialdehyde + NADPH + H+ (R01775, EC 1.1.1.3). Catalysed by homoserine dehydrogenase: SMUGS5_04260.
  L-Homoserine <=> O-Succinyl-L-homoserine. Succinyl-CoA + L-Homoserine <=> CoA + O-Succinyl-L-homoserine (R01777, EC 2.3.1.46). Catalysed by homoserine O-succinyltransferase/O-acetyltransferase: SMUGS5_06540.
  (S)-Lactate <=> Pyruvate. (S)-Lactate + NAD+ <=> Pyruvate + NADH + H+ (R00703, EC 1.1.1.27). Catalysed by L-lactate dehydrogenase: ldh (SMUGS5_04940).
  (S)-Lactate <=> (S)-Malate. (S)-Malate <=> (S)-Lactate + CO2 (R11074, EC 4.1.1.101). Catalysed by malolactic enzyme: SMUGS5_00590.
  N-Succinyl-LL-2,6-diaminoheptanedioate <=> LL-2,6-Diaminoheptanedioate. N-Succinyl-LL-2,6-diaminoheptanedioate + H2O <=> Succinate + LL-2,6-Diaminoheptanedioate (R02734, EC 3.5.1.18). Catalysed by succinyl-diaminopimelate desuccinylase: SMUGS5_08675.
  meso-2,6-Diaminoheptanedioate <=> L-Lysine. meso-2,6-Diaminoheptanedioate <=> L-Lysine + CO2 (R00451, EC 4.1.1.20). Catalysed by diaminopimelate decarboxylase: SMUGS5_07785.
  D-Fructose <=> D-Fructose 1-phosphate. Protein N(pi)-phospho-L-histidine + D-Fructose <=> Protein histidine + D-Fructose 1-phosphate (R03232, EC 2.7.1.202). Catalysed by fructose PTS system EIIA component: SMUGS5_00490; fructose PTS system EIIBC or EIIC component: SMUGS5_00485, SMUGS5_03875.
  2-Carboxy-2,5-dihydro-5-oxofuran-2-acetate <=> 2-Oxo-2,3-dihydrofuran-5-acetate. 2-Carboxy-2,5-dihydro-5-oxofuran-2-acetate <=> 2-Oxo-2,3-dihydrofuran-5-acetate + CO2 (R03470, EC 4.1.1.44). Catalysed by 4-carboxymuconolactone decarboxylase: SMUGS5_03005.
  O-Phospho-L-serine <=> 3-Phosphonooxypyruvate. O-Phospho-L-serine + 2-Oxoglutarate <=> 3-Phosphonooxypyruvate + L-Glutamate (R04173, EC 2.6.1.52). Catalysed by phosphoserine aminotransferase: SMUGS5_07465.
  2,3,4,5-Tetrahydrodipicolinate <=> (2S,4S)-4-Hydroxy-2,3,4,5-tetrahydrodipicolinate. 2,3,4,5-Tetrahydrodipicolinate + NAD+ + H2O <=> (2S,4S)-4-Hydroxy-2,3,4,5-tetrahydrodipicolinate + NADH + H+ (R04198, EC 1.17.1.8). Catalysed by 4-hydroxy-tetrahydrodipicolinate reductase: SMUGS5_03990.
  2,3,4,5-Tetrahydrodipicolinate <=> (2S,4S)-4-Hydroxy-2,3,4,5-tetrahydrodipicolinate. 2,3,4,5-Tetrahydrodipicolinate + NADP+ + H2O <=> (2S,4S)-4-Hydroxy-2,3,4,5-tetrahydrodipicolinate + NADPH + H+ (R04199, EC 1.17.1.8). Catalysed by 4-hydroxy-tetrahydrodipicolinate reductase: SMUGS5_03990.
  2,3,4,5-Tetrahydrodipicolinate <=> N-Succinyl-2-L-amino-6-oxoheptanedioate. Succinyl-CoA + 2,3,4,5-Tetrahydrodipicolinate + H2O <=> CoA + N-Succinyl-2-L-amino-6-oxoheptanedioate (R04365, EC 2.3.1.117). Catalysed by 2,3,4,5-tetrahydropyridine-2,6-dicarboxylate N-succinyltransferase: SMUGS5_01285.
  N-Succinyl-LL-2,6-diaminoheptanedioate <=> N-Succinyl-2-L-amino-6-oxoheptanedioate. N-Succinyl-LL-2,6-diaminoheptanedioate + 2-Oxoglutarate <=> N-Succinyl-2-L-amino-6-oxoheptanedioate + L-Glutamate (R04475, EC 2.6.1.17). Catalysed by acetylornithine/N-succinyldiaminopimelate aminotransferase: SMUGS5_02935.
  trans-3-Chloro-2-propene-1-ol <=> trans-3-Chloroallyl aldehyde. trans-3-Chloro-2-propene-1-ol + NAD+ <=> trans-3-Chloroallyl aldehyde + NADH + H+ (R05233, EC 1.1.1.1). Catalysed by S-(hydroxymethyl)glutathione dehydrogenase / alcohol dehydrogenase: SMUGS5_00510; acetaldehyde dehydrogenase / alcohol dehydrogenase: SMUGS5_00630.
  cis-3-Chloro-2-propene-1-ol <=> cis-3-Chloroallyl aldehyde. cis-3-Chloro-2-propene-1-ol + NAD+ <=> cis-3-Chloroallyl aldehyde + NADH + H+ (R05234, EC 1.1.1.1). Catalysed by S-(hydroxymethyl)glutathione dehydrogenase / alcohol dehydrogenase: SMUGS5_00510; acetaldehyde dehydrogenase / alcohol dehydrogenase: SMUGS5_00630.
  1-Hydroxymethylnaphthalene <=> 1-Naphthaldehyde. 1-Hydroxymethylnaphthalene + NAD+ <=> 1-Naphthaldehyde + NADH + H+ (R06917, EC 1.1.1.1). Catalysed by S-(hydroxymethyl)glutathione dehydrogenase / alcohol dehydrogenase: SMUGS5_00510; acetaldehyde dehydrogenase / alcohol dehydrogenase: SMUGS5_00630.
  (2-Naphthyl)methanol <=> 2-Naphthaldehyde. (2-Naphthyl)methanol + NAD+ <=> 2-Naphthaldehyde + NADH + H+ (R06927, EC 1.1.1.1). Catalysed by S-(hydroxymethyl)glutathione dehydrogenase / alcohol dehydrogenase: SMUGS5_00510; acetaldehyde dehydrogenase / alcohol dehydrogenase: SMUGS5_00630.
  2-Phenylacetamide <=> Phenylacetic acid. 2-Phenylacetamide + H2O <=> Phenylacetic acid + Ammonia (R02540, EC 3.5.1.4). Catalysed by amidase: SMUGS5_05405.
  Benzamide <=> Benzoate. Benzamide + H2O <=> Benzoate + Ammonia (R05590, EC 3.5.1.4). Catalysed by amidase: SMUGS5_05405.

Modules complete in this genome:
  Ascorbate degradation, ascorbate => D-xylulose-5P (M00550)
  Phosphate acetyltransferase-acetate kinase pathway, acetyl-CoA => acetate (M00579)
